# 2-Oxocarboxylic acid metabolism - Vibrio cholerae O1 O395
KEGG pathway vcr01210
Organism: Vibrio cholerae O1 O395 (Prokaryotes > Bacteria > other Gammaproteobacteria > Vibrio)
Genes are placed on KEGG's reference pathway by orthology. The organism may not use every step.
Class: Pathway map

## Valine/isoleucine biosynthesis, pyruvate => valine / 2-oxobutanoate => isoleucine (module M00019, complete in this genome)
1. Pyruvate => (S)-2-Acetolactate. (S)-2-Acetolactate + CO2 <=> 2 Pyruvate (R00226, EC 2.2.1.6). Catalysed by acetolactate synthase I/II/III large subunit: ilvG (VC395_0149), alsS (VC395_1706), ilvI (VC395_2597); acetolactate synthase I/III small subunit: ilvH (VC395_2596); acetolactate synthase II small subunit: ilvM (VC395_0150).
2. (S)-2-Acetolactate <=> 3-Hydroxy-3-methyl-2-oxobutanoic acid (R05071, EC 1.1.1.86). Catalysed by ketol-acid reductoisomerase: ilvC (VC395_0205).
3. 3-Hydroxy-3-methyl-2-oxobutanoic acid => (R)-2,3-Dihydroxy-3-methylbutanoate. (R)-2,3-Dihydroxy-3-methylbutanoate + NADP+ <=> 3-Hydroxy-3-methyl-2-oxobutanoic acid + NADPH + H+ (R04440, EC 1.1.1.86). Catalysed by ketol-acid reductoisomerase: ilvC.
* Alternative to steps 2-3: (S)-2-Acetolactate => (R)-2,3-Dihydroxy-3-methylbutanoate. (R)-2,3-Dihydroxy-3-methylbutanoate + NADP+ <=> (S)-2-Acetolactate + NADPH + H+ (R04439, EC 1.1.1.86). Catalysed by ketol-acid reductoisomerase: ilvC.
4. (R)-2,3-Dihydroxy-3-methylbutanoate => 3-Methyl-2-oxobutanoic acid. (R)-2,3-Dihydroxy-3-methylbutanoate <=> 3-Methyl-2-oxobutanoic acid + H2O (R04441, EC 4.2.1.9). Catalysed by dihydroxy-acid dehydratase: ilvD (VC395_0152).
5. 3-Methyl-2-oxobutanoic acid <=> L-Valine. L-Valine + 2-Oxoglutarate <=> 3-Methyl-2-oxobutanoic acid + L-Glutamate (R01214, EC 2.6.1.42). Catalysed by branched-chain amino acid aminotransferase: ilvE (VC395_0151).
6. New starting compound: 2-Oxobutanoate => (S)-2-Aceto-2-hydroxybutanoate. Pyruvate + 2-Oxobutanoate <=> (S)-2-Aceto-2-hydroxybutanoate + CO2 (R08648, EC 2.2.1.6). Catalysed by acetolactate synthase I/II/III large subunit: ilvG, alsS, ilvI; acetolactate synthase I/III small subunit: ilvH; acetolactate synthase II small subunit: ilvM.
7. (S)-2-Aceto-2-hydroxybutanoate <=> (R)-3-Hydroxy-3-methyl-2-oxopentanoate (R05069, EC 1.1.1.86). Catalysed by ketol-acid reductoisomerase: ilvC.
8. (R)-3-Hydroxy-3-methyl-2-oxopentanoate => (R)-2,3-Dihydroxy-3-methylpentanoate. (R)-2,3-Dihydroxy-3-methylpentanoate + NADP+ <=> (R)-3-Hydroxy-3-methyl-2-oxopentanoate + NADPH + H+ (R05068, EC 1.1.1.86). Catalysed by ketol-acid reductoisomerase: ilvC.
9. (R)-2,3-Dihydroxy-3-methylpentanoate => (S)-3-Methyl-2-oxopentanoic acid. (R)-2,3-Dihydroxy-3-methylpentanoate <=> (S)-3-Methyl-2-oxopentanoic acid + H2O (R05070, EC 4.2.1.9). Catalysed by dihydroxy-acid dehydratase: ilvD.
10. (S)-3-Methyl-2-oxopentanoic acid <=> L-Isoleucine. L-Isoleucine + 2-Oxoglutarate <=> (S)-3-Methyl-2-oxopentanoic acid + L-Glutamate (R02199, EC 2.6.1.42). Catalysed by branched-chain amino acid aminotransferase: ilvE.

## Citrate cycle, first carbon oxidation, oxaloacetate => 2-oxoglutarate (module M00010, complete in this genome)
1. Oxaloacetate + Acetyl-CoA => Citrate. Citrate + CoA <=> Acetyl-CoA + H2O + Oxaloacetate (R00351, EC 2.3.3.1, 2.3.3.5). Catalysed by citrate synthase: gltA (VC395_2207); 2-methylcitrate synthase: prpC (VC395_1456).
2. Citrate => Isocitrate. Citrate <=> cis-Aconitate + H2O (R01325, EC 4.2.1.3). Catalysed by aconitate hydratase 2 / 2-methylisocitrate dehydratase: acnB (VC395_0621). Then: Isocitrate <=> cis-Aconitate + H2O (R01900, EC 4.2.1.3). Catalysed by aconitate hydratase 2 / 2-methylisocitrate dehydratase: acnB. Alternatively: Citrate <=> Isocitrate (R01324, EC 4.2.1.3). Catalysed by aconitate hydratase 2 / 2-methylisocitrate dehydratase: acnB.
3. Isocitrate => 2-Oxoglutarate. Isocitrate + NADP+ <=> Oxalosuccinate + NADPH + H+ (R01899, EC 1.1.1.42). Catalysed by isocitrate dehydrogenase: icd (VC395_1208). Then: Oxalosuccinate <=> 2-Oxoglutarate + CO2 (R00268, EC 1.1.1.42). Catalysed by isocitrate dehydrogenase: icd. Alternatively: Isocitrate + NADP+ <=> 2-Oxoglutarate + CO2 + NADPH + H+ (R00267, EC 1.1.1.42). Catalysed by isocitrate dehydrogenase: icd.

## Ornithine biosynthesis, glutamate => ornithine (module M00028, complete in this genome)
1. L-Glutamate => N-Acetyl-L-glutamate. Acetyl-CoA + L-Glutamate <=> CoA + N-Acetyl-L-glutamate (R00259, EC 2.3.1.1). Catalysed by amino-acid N-acetyltransferase: argA (VC395_2432); N-acetylglutamate synthase: VC395_A0460.
2. N-Acetyl-L-glutamate => N-Acetyl-L-glutamate 5-phosphate. ATP + N-Acetyl-L-glutamate <=> ADP + N-Acetyl-L-glutamate 5-phosphate (R02649, EC 2.7.2.8). Catalysed by acetylglutamate kinase: argB (VC395_2756).
3. N-Acetyl-L-glutamate 5-phosphate => N-Acetyl-L-glutamate 5-semialdehyde. N-Acetyl-L-glutamate 5-semialdehyde + Orthophosphate + NADP+ <=> N-Acetyl-L-glutamate 5-phosphate + NADPH + H+ (R03443, EC 1.2.1.38). Catalysed by N-acetyl-gamma-glutamyl-phosphate reductase: argC (VC395_2757).
4. N-Acetyl-L-glutamate 5-semialdehyde => N-Acetylornithine. N-Acetylornithine + 2-Oxoglutarate <=> N-Acetyl-L-glutamate 5-semialdehyde + L-Glutamate (R02283, EC 2.6.1.11). Catalysed by acetylornithine/N-succinyldiaminopimelate aminotransferase: argD (VC395_2731).
5. N-Acetylornithine => L-Ornithine. N-Acetylornithine + H2O <=> Acetate + L-Ornithine (R00669, EC 3.5.1.16). Catalysed by acetylornithine deacetylase: argE (VC395_2758).

## Leucine biosynthesis, 2-oxoisovalerate => 2-oxoisocaproate (module M00432, complete in this genome)
1. 3-Methyl-2-oxobutanoic acid + Acetyl-CoA => alpha-Isopropylmalate. alpha-Isopropylmalate + CoA <=> Acetyl-CoA + 3-Methyl-2-oxobutanoic acid + H2O (R01213, EC 2.3.3.13). Catalysed by 2-isopropylmalate synthase: leuA (VC395_2604).
2. alpha-Isopropylmalate => (2R,3S)-3-Isopropylmalate. alpha-Isopropylmalate <=> 2-Isopropylmaleate + H2O (R03968, EC 4.2.1.33). Catalysed by 3-isopropylmalate/(R)-2-methylmalate dehydratase large subunit: leuC (VC395_2606); 3-isopropylmalate/(R)-2-methylmalate dehydratase small subunit: leuD (VC395_2607). Then: (2R,3S)-3-Isopropylmalate <=> 2-Isopropylmaleate + H2O (R04001, EC 4.2.1.33). Catalysed by 3-isopropylmalate/(R)-2-methylmalate dehydratase large subunit: leuC; 3-isopropylmalate/(R)-2-methylmalate dehydratase small subunit: leuD.
3. (2R,3S)-3-Isopropylmalate => 4-Methyl-2-oxopentanoate. (2R,3S)-3-Isopropylmalate + NAD+ <=> (2S)-2-Isopropyl-3-oxosuccinate + NADH + H+ (R04426, EC 1.1.1.85). Catalysed by 3-isopropylmalate dehydrogenase: leuB (VC395_2605). Then: 4-Methyl-2-oxopentanoate + CO2 <=> (2S)-2-Isopropyl-3-oxosuccinate (R01652). Non-enzymatic.

## Ectoine biosynthesis, aspartate => ectoine (module M00033, complete in this genome)
1. L-Aspartate => 4-Phospho-L-aspartate. ATP + L-Aspartate <=> ADP + 4-Phospho-L-aspartate (R00480, EC 2.7.2.4). Catalysed by aspartate kinase: lysC (VC395_0435), VC395_0564, VC395_A0846.
2. 4-Phospho-L-aspartate => L-Aspartate 4-semialdehyde. L-Aspartate 4-semialdehyde + Orthophosphate + NADP+ <=> 4-Phospho-L-aspartate + NADPH + H+ (R02291, EC 1.2.1.11). Catalysed by aspartate-semialdehyde dehydrogenase: asd (VC395_2151), VC395_2221.
3. L-Aspartate 4-semialdehyde => L-2,4-Diaminobutanoate. L-Glutamate + L-Aspartate 4-semialdehyde <=> 2-Oxoglutarate + L-2,4-Diaminobutanoate (R06977, EC 2.6.1.76). Catalysed by diaminobutyrate-2-oxoglutarate transaminase: VC395_1743, ectB (VC395_A0848).
4. L-2,4-Diaminobutanoate => N(gamma)-Acetyldiaminobutyrate. L-2,4-Diaminobutanoate + Acetyl-CoA <=> N(gamma)-Acetyldiaminobutyrate + CoA (R06978, EC 2.3.1.178). Catalysed by L-2,4-diaminobutyric acid acetyltransferase: ectA (VC395_A0849).
5. N(gamma)-Acetyldiaminobutyrate => Ectoine. N(gamma)-Acetyldiaminobutyrate <=> H2O + Ectoine (R06979, EC 4.2.1.108). Catalysed by L-ectoine synthase: ectC (VC395_A0847).

## Pyruvate oxidation, pyruvate => acetyl-CoA (module M00307, complete in this genome)
1. Pyruvate + Thiamin diphosphate => 2-(alpha-Hydroxyethyl)thiamine diphosphate. Pyruvate + Thiamin diphosphate <=> 2-(alpha-Hydroxyethyl)thiamine diphosphate + CO2 (R00014, EC 1.2.4.1, 2.2.1.6). Catalysed by pyruvate dehydrogenase E1 component: aceE (VC395_2529); acetolactate synthase I/II/III large subunit: ilvG, alsS, ilvI; acetolactate synthase I/III small subunit: ilvH; acetolactate synthase II small subunit: ilvM.
2. 2-(alpha-Hydroxyethyl)thiamine diphosphate + Enzyme N6-(lipoyl)lysine <=> [Dihydrolipoyllysine-residue acetyltransferase] S-acetyldihydrolipoyllysine + Thiamin diphosphate (R03270, EC 1.2.4.1). Catalysed by pyruvate dehydrogenase E1 component: aceE.
3. [Dihydrolipoyllysine-residue acetyltransferase] S-acetyldihydrolipoyllysine => Acetyl-CoA + Enzyme N6-(dihydrolipoyl)lysine. Acetyl-CoA + Enzyme N6-(dihydrolipoyl)lysine <=> CoA + [Dihydrolipoyllysine-residue acetyltransferase] S-acetyldihydrolipoyllysine (R02569, EC 2.3.1.12). Catalysed by pyruvate dehydrogenase E2 component (dihydrolipoyllysine-residue acetyltransferase): aceF (VC395_2528).
* Alternative to steps 1-3: Pyruvate => Acetyl-CoA. Pyruvate + CoA + NAD+ <=> Acetyl-CoA + CO2 + NADH + H+ (R00209, EC 1.2.1.104). Catalysed by pyruvate dehydrogenase E1 component: aceE; dihydrolipoyl dehydrogenase: lpdA (VC395_2527), VC395_2751; pyruvate dehydrogenase E2 component (dihydrolipoyllysine-residue acetyltransferase): aceF. Alternatively: 2 Reduced ferredoxin + Acetyl-CoA + CO2 + 2 H+ <=> 2 Oxidized ferredoxin + Pyruvate + CoA (R01196, EC 1.2.7.1). Catalysed by pyruvate-ferredoxin/flavodoxin oxidoreductase: ydbK (VC395_A0794). Alternatively: Pyruvate + CoA + Oxidized flavodoxin <=> Acetyl-CoA + CO2 + Reduced flavodoxin (R10866, EC 1.2.8.1). Catalysed by pyruvate-ferredoxin/flavodoxin oxidoreductase: ydbK.
4. Enzyme N6-(dihydrolipoyl)lysine => Enzyme N6-(lipoyl)lysine. Enzyme N6-(dihydrolipoyl)lysine + NAD+ <=> Enzyme N6-(lipoyl)lysine + NADH + H+ (R07618, EC 1.8.1.4). Catalysed by dihydrolipoyl dehydrogenase: lpdA, VC395_2751.

## Isoleucine biosynthesis, pyruvate => 2-oxobutanoate (module M00535, partly present)
1. Pyruvate => (R)-2-Methylmalate. Reaction R07399. No gene is listed for this step.
2. (R)-2-Methylmalate => 2-Methylmaleate. (R)-2-Methylmalate <=> 2-Methylmaleate + H2O (R03896, EC 4.2.1.35). Catalysed by 3-isopropylmalate/(R)-2-methylmalate dehydratase large subunit: leuC; 3-isopropylmalate/(R)-2-methylmalate dehydratase small subunit: leuD.
3. 2-Methylmaleate => D-erythro-3-Methylmalate. 2-Methylmaleate + H2O <=> D-erythro-3-Methylmalate (R03898, EC 4.2.1.35). Catalysed by 3-isopropylmalate/(R)-2-methylmalate dehydratase large subunit: leuC; 3-isopropylmalate/(R)-2-methylmalate dehydratase small subunit: leuD.
4. D-erythro-3-Methylmalate => 2-Oxobutanoate. 2-Oxobutanoate + CO2 + NADH + H+ <=> D-erythro-3-Methylmalate + NAD+ (R00994, EC 1.1.1.85). Catalysed by 3-isopropylmalate dehydrogenase: leuB.

## Further reactions
* 2-Oxoglutarate <=> L-Glutamate. L-Alanine + 2-Oxoglutarate <=> Pyruvate + L-Glutamate (R00258, EC 2.6.1.2). Catalysed by alanine-synthesizing transaminase: VC395_2092.
* Links 2-Oxoglutarate + L-Phenylalanine and L-Glutamate + Phenylpyruvate. L-Phenylalanine + 2-Oxoglutarate <=> Phenylpyruvate + L-Glutamate (R00694, EC 2.6.1.1). Catalysed by aspartate aminotransferase: VC395_A0810.
* Links 2-Oxoglutarate + L-Tyrosine and L-Glutamate + 3-(4-Hydroxyphenyl)pyruvate. L-Tyrosine + 2-Oxoglutarate <=> 3-(4-Hydroxyphenyl)pyruvate + L-Glutamate (R00734, EC 2.6.1.1). Catalysed by aspartate aminotransferase: VC395_A0810.
* 2-Oxoglutarate => Succinyl-CoA. 2-Oxoglutarate + CoA + NAD+ <=> Succinyl-CoA + CO2 + NADH + H+ (R08549, EC 1.2.1.105). Catalysed by 2-oxoglutarate dehydrogenase E1 component: sucA (VC395_2202); dihydrolipoyl dehydrogenase: lpdA, VC395_2751; 2-oxoglutarate dehydrogenase E2 component (dihydrolipoamide succinyltransferase): sucB (VC395_2201).
* 2-Oxoadipate => Glutaryl-CoA. 2-Oxoadipate + CoA + NAD+ <=> Glutaryl-CoA + CO2 + NADH + H+ (R01933, EC 1.2.1.-). Catalysed by dihydrolipoyl dehydrogenase: lpdA, VC395_2751; 2-oxoglutarate dehydrogenase E2 component (dihydrolipoamide succinyltransferase): sucB.
* (S)-2-Acetolactate => (R)-Acetoin. (S)-2-Acetolactate <=> (R)-Acetoin + CO2 (R02948, EC 4.1.1.5). Catalysed by acetolactate decarboxylase: aldC (VC395_1705).
* 3-Methyl-2-oxobutanoic acid => 2-Methylpropanoyl-CoA. 3-Methyl-2-oxobutanoic acid + CoA + NAD+ <=> 2-Methylpropanoyl-CoA + CO2 + NADH + H+ (R01210, EC 1.2.1.25). Catalysed by dihydrolipoyl dehydrogenase: lpdA, VC395_2751.
* 2-Oxobutanoate <=> (S)-2-Aminobutanoate. (S)-2-Aminobutanoate + 2-Oxoglutarate <=> 2-Oxobutanoate + L-Glutamate (R10991, EC 2.6.1.42). Catalysed by branched-chain amino acid aminotransferase: ilvE.
* (S)-3-Methyl-2-oxopentanoic acid => (S)-2-Methylbutanoyl-CoA. (S)-3-Methyl-2-oxopentanoic acid + CoA + NAD+ <=> (S)-2-Methylbutanoyl-CoA + CO2 + NADH + H+ (R03171, EC 1.2.1.25). Catalysed by dihydrolipoyl dehydrogenase: lpdA, VC395_2751.
* Oxaloacetate <=> L-Aspartate. L-Aspartate + 2-Oxoglutarate <=> Oxaloacetate + L-Glutamate (R00355, EC 2.6.1.1). Catalysed by aspartate aminotransferase: VC395_A0810.
* alpha-Isopropylmalate => (2R,3S)-3-Isopropylmalate. (2R,3S)-3-Isopropylmalate <=> alpha-Isopropylmalate (R10170, EC 4.2.1.33). Catalysed by 3-isopropylmalate/(R)-2-methylmalate dehydratase large subunit: leuC; 3-isopropylmalate/(R)-2-methylmalate dehydratase small subunit: leuD.
* (2R,3S)-3-Isopropylmalate => 4-Methyl-2-oxopentanoate. (2R,3S)-3-Isopropylmalate + NAD+ <=> 4-Methyl-2-oxopentanoate + CO2 + NADH + H+ (R10052, EC 1.1.1.85). Catalysed by 3-isopropylmalate dehydrogenase: leuB.
* 4-Methyl-2-oxopentanoate <=> L-Leucine. L-Leucine + 2-Oxoglutarate <=> 4-Methyl-2-oxopentanoate + L-Glutamate (R01090, EC 2.6.1.42). Catalysed by branched-chain amino acid aminotransferase: ilvE.
* 4-Methyl-2-oxopentanoate => 3-Methylbutanoyl-CoA. 4-Methyl-2-oxopentanoate + CoA + NAD+ <=> 3-Methylbutanoyl-CoA + CO2 + NADH + H+ (R01651, EC 1.2.1.25). Catalysed by dihydrolipoyl dehydrogenase: lpdA, VC395_2751.
* L-Alanine <=> Pyruvate. L-Alanine + Glyoxylate <=> Pyruvate + Glycine (R00369, EC 2.6.1.44). Catalysed by alanine-glyoxylate transaminase / serine-glyoxylate transaminase / serine-pyruvate transaminase: VC395_0436.
* 2-(2'-Methylthio)ethylmalic acid <=> 3-(2'-Methylthio)ethylmalic acid (R08620, EC 4.2.1.170). Catalysed by 3-isopropylmalate/(R)-2-methylmalate dehydratase large subunit: leuC.
* Links 2-Oxo-5-methylthiopentanoic acid and Homomethionine. 2-Oxo-5-methylthiopentanoic acid + L-Amino acid <=> Homomethionine + 2-Oxo acid (R08622, EC 2.6.1.-). Catalysed by branched-chain amino acid aminotransferase: ilvE.
* 2-(3'-Methylthio)propylmalic acid <=> 3-(3'-Methylthio)propylmalic acid (R08624, EC 4.2.1.170). Catalysed by 3-isopropylmalate/(R)-2-methylmalate dehydratase large subunit: leuC.
* Links 2-Oxo-6-methylthiohexanoic acid and Dihomomethionine. 2-Oxo-6-methylthiohexanoic acid + L-Amino acid <=> Dihomomethionine + 2-Oxo acid (R08626, EC 2.6.1.-). Catalysed by branched-chain amino acid aminotransferase: ilvE.
* 2-(4'-Methylthio)butylmalic acid <=> 3-(4'-Methylthio)butylmalic acid (R08628, EC 4.2.1.170). Catalysed by 3-isopropylmalate/(R)-2-methylmalate dehydratase large subunit: leuC.
* 2-(5'-Methylthio)pentylmalic acid <=> 3-(5'-Methylthio)pentylmalic acid (R08634, EC 4.2.1.170). Catalysed by 3-isopropylmalate/(R)-2-methylmalate dehydratase large subunit: leuC.
* 2-(6'-Methylthio)hexylmalic acid <=> 3-(6'-Methylthio)hexylmalic acid (R08641, EC 4.2.1.170). Catalysed by 3-isopropylmalate/(R)-2-methylmalate dehydratase large subunit: leuC.
* 2-(7'-Methylthio)heptylmalic acid <=> 3-(7'-Methylthio)heptylmalic acid (R08645, EC 4.2.1.170). Catalysed by 3-isopropylmalate/(R)-2-methylmalate dehydratase large subunit: leuC.

## Modules complete in this genome
* Valine/isoleucine biosynthesis, pyruvate => valine / 2-oxobutanoate => isoleucine (M00019)
* Ornithine biosynthesis, glutamate => ornithine (M00028)
* Ectoine biosynthesis, aspartate => ectoine (M00033)
* Citrate cycle, first carbon oxidation, oxaloacetate => 2-oxoglutarate (M00010)
* Citrate cycle, second carbon oxidation, 2-oxoglutarate => oxaloacetate (M00011)
* Leucine biosynthesis, 2-oxoisovalerate => 2-oxoisocaproate (M00432)
* Pyruvate oxidation, pyruvate => acetyl-CoA (M00307)
